SRR9219910.asm1 (Gibbons-Lab/2021_microbiome_course_data): Transport, ABC system
Organism: an organism or community that the file does not name
23 reactions and 27 genes.
The model file names no subsystems; reactions are grouped by the subsystem or pathway that their identifiers have in BiGG, VMH, KEGG or MetaCyc, so a group may be only a fragment of its pathway.

1. GABA transport via ABC system  periplasm
   4-Aminobutanoate [periplasm] + ATP [cytosol] + H2O [cytosol] → 4-Aminobutanoate [cytosol] + ADP [cytosol] + H+ [cytosol] + Phosphate [cytosol]
   Genes: k141_188_84 and k141_55_18 and k141_65_4

2. L Alaninylglutamate  LalaLglu  transport via ABC system  periplasm
   L-alanine-L-glutamate [periplasm] + ATP [cytosol] + H2O [cytosol] → L-alanine-L-glutamate [cytosol] + ADP [cytosol] + H+ [cytosol] + Phosphate [cytosol]
   Genes: k141_172_52 and k141_172_53 and k141_172_54 and k141_172_55 and k141_172_56

3. L Alaninylhistidine  Ala His  transport via ABC system  periplasm
   L alaninylhistidine [periplasm] + ATP [cytosol] + H2O [cytosol] → ADP [cytosol] + L alaninylhistidine [cytosol] + H+ [cytosol] + Phosphate [cytosol]
   Genes: k141_172_52 and k141_172_53 and k141_172_54 and k141_172_55 and k141_172_56

4. L Alaninylleucine  Ala Leu  transport via ABC system  periplasm
   L alaninylleucine [periplasm] + ATP [cytosol] + H2O [cytosol] → ADP [cytosol] + L alaninylleucine [cytosol] + H+ [cytosol] + Phosphate [cytosol]
   Genes: k141_172_52 and k141_172_53 and k141_172_54 and k141_172_55 and k141_172_56

5. L Alaninylthreonine  Ala thr  transport via ABC system  periplasm
   L alaninylthreonine [periplasm] + ATP [cytosol] + H2O [cytosol] → ADP [cytosol] + L alaninylthreonine [cytosol] + H+ [cytosol] + Phosphate [cytosol]
   Genes: k141_172_52 and k141_172_53 and k141_172_54 and k141_172_55 and k141_172_56

6. L Alaninyltryptophan  Ala Trp  transport via ABC system  periplasm
   L alaninyltryptophan [periplasm] + ATP [cytosol] + H2O [cytosol] → ADP [cytosol] + L alaninyltryptophan [cytosol] + H+ [cytosol] + Phosphate [cytosol]
   Genes: k141_172_52 and k141_172_53 and k141_172_54 and k141_172_55 and k141_172_56

7. Carnosine transport via ABC system  periplasm
   ATP [cytosol] + L-Carnosine [periplasm] + H2O [cytosol] → ADP [cytosol] + L-Carnosine [cytosol] + H+ [cytosol] + Phosphate [cytosol]
   Genes: k141_172_52 and k141_172_53 and k141_172_54 and k141_172_55 and k141_172_56

8. D Ornithine transport via ABC system  periplasm
   ATP [cytosol] + H2O [cytosol] + D-Ornithine [periplasm] → ADP [cytosol] + H+ [cytosol] + D-Ornithine [cytosol] + Phosphate [cytosol]
   Genes: k141_42_37 and k141_42_38 and k141_42_39 and k141_55_23

9. D valine transport via ABC system  periplasm
   ATP [cytosol] + H2O [cytosol] + D Valine [periplasm] → ADP [cytosol] + H+ [cytosol] + Phosphate [cytosol] + D Valine [cytosol]
   Genes: k141_23_25 and k141_23_26 and k141_23_27 and k141_23_28 and k141_23_31

10. L Glycinylglutamine  Gly Gln  transport via ABC system  periplasm
   ATP [cytosol] + L glycinylglutamine [periplasm] + H2O [cytosol] → ADP [cytosol] + L glycinylglutamine [cytosol] + H+ [cytosol] + Phosphate [cytosol]
   Genes: k141_172_52 and k141_172_53 and k141_172_54 and k141_172_55 and k141_172_56

11. L Glycinylglutamate  Gly Glu  transport via ABC system  periplasm
   ATP [cytosol] + L glycinylglutamate [periplasm] + H2O [cytosol] → ADP [cytosol] + L glycinylglutamate [cytosol] + H+ [cytosol] + Phosphate [cytosol]
   Genes: k141_172_52 and k141_172_53 and k141_172_54 and k141_172_55 and k141_172_56

12. L Glycinilglycine  Gly Gly  transport via ABC system  periplasm
   ATP [cytosol] + Glycylglycine [periplasm] + H2O [cytosol] → ADP [cytosol] + Glycylglycine [cytosol] + H+ [cytosol] + Phosphate [cytosol]
   Genes: k141_172_52 and k141_172_53 and k141_172_54 and k141_172_55 and k141_172_56

13. L Glycinylmethionine  Gly Met  transport via ABC system  periplasm
   ATP [cytosol] + L Glycinylmethionine [periplasm] + H2O [cytosol] → ADP [cytosol] + L Glycinylmethionine [cytosol] + H+ [cytosol] + Phosphate [cytosol]
   Genes: k141_172_52 and k141_172_53 and k141_172_54 and k141_172_55 and k141_172_56

14. L Glycinilphenylalanin  Gly Phe  transport via ABC system  periplasm
   ATP [cytosol] + Glycylphenylalanine [periplasm] + H2O [cytosol] → ADP [cytosol] + Glycylphenylalanine [cytosol] + H+ [cytosol] + Phosphate [cytosol]
   Genes: k141_172_52 and k141_172_53 and k141_172_54 and k141_172_55 and k141_172_56

15. L Glycinylserine  Gly Ser  transport via ABC system  periplasm
   ATP [cytosol] + L glycinylserine [periplasm] + H2O [cytosol] → ADP [cytosol] + L glycinylserine [cytosol] + H+ [cytosol] + Phosphate [cytosol]
   Genes: k141_172_52 and k141_172_53 and k141_172_54 and k141_172_55 and k141_172_56

16. L Histidinylglycine  His Gly  transport via ABC system  periplasm
   ATP [cytosol] + H2O [cytosol] + L histidinylglycine [periplasm] → ADP [cytosol] + H+ [cytosol] + L histidinylglycine [cytosol] + Phosphate [cytosol]
   Genes: k141_172_52 and k141_172_53 and k141_172_54 and k141_172_55 and k141_172_56

17. L Histidinylhistidine  His His  transport via ABC system  periplasm
   ATP [cytosol] + H2O [cytosol] + L histidinylhistidine [periplasm] → ADP [cytosol] + H+ [cytosol] + L histidinylhistidine [cytosol] + Phosphate [cytosol]
   Genes: k141_172_52 and k141_172_53 and k141_172_54 and k141_172_55 and k141_172_56

18. L leucylleucine  leuleu  transport via ABC system  periplasm
   ATP [cytosol] + H2O [cytosol] + Leucylleucine [periplasm] → ADP [cytosol] + H+ [cytosol] + Leucylleucine [cytosol] + Phosphate [cytosol]
   Genes: k141_172_52 and k141_172_53 and k141_172_54 and k141_172_55 and k141_172_56

19. Phenylacetaldehyde transport via ABC system  periplasm
   ATP [cytosol] + H2O [cytosol] + Phenylacetaldehyde [periplasm] → ADP [cytosol] + H+ [cytosol] + Phenylacetaldehyde [cytosol] + Phosphate [cytosol]
   Genes: k141_24_6

20. Phenyl ethylamine transport via ABC system  periplasm
   ATP [cytosol] + H2O [cytosol] + Phenethylamine [periplasm] → ADP [cytosol] + H+ [cytosol] + Phenethylamine [cytosol] + Phosphate [cytosol]
   Genes: k141_24_6

21. Siroheme transport via ABC system  periplasm to cytosol
   ATP [cytosol] + H2O [cytosol] + Siroheme [periplasm] → ADP [cytosol] + H+ [cytosol] + Phosphate [cytosol] + Siroheme [cytosol]
   Genes: k141_107_38 and k141_107_40 and k141_88_2

22. Urea transport via ABC system (periplasm)
   ATP [cytosol] + H2O [cytosol] + Urea [periplasm] → ADP [cytosol] + H+ [cytosol] + Phosphate [cytosol] + Urea [cytosol]
   Genes: k141_23_25 and k141_23_26 and k141_23_28

23. Pentanesulfonate transport via ABC system  periplasm
   ATP [cytosol] + H2O [cytosol] + Pentanesulfonate [periplasm] → ADP [cytosol] + H+ [cytosol] + Pentanesulfonate [cytosol] + Phosphate [cytosol]
   Genes: (k141_24_25 and k141_24_26 and k141_24_28) or (k141_98_5 and k141_98_6 and k141_98_8)